One subsystem of SGB_021 (petemeng/metagenomics-best-practices), a genome-scale metabolic model of an organism or community that the file does not name: 23 reactions and 4 genes.

reaction | equation | compartment | EC | gene rule | PMID
ATP:acetate phosphotransferase | ATP + Acetate ⇌ ADP + Acetylphosphate | cytosol | 2.7.2.1 | SGB_021__k141_1773_8 or SGB_021__k141_53581_1 | -
Ethanol:NAD+ oxidoreductase | NAD + Ethanol ⇌ H+ + NADH + Acetaldehyde | cytosol | 1.1.1.1 | SGB_021__k141_46679_16 | -
propanoyl-CoA:phosphate propanoyltransferase | Phosphate + Propionyl-CoA ⇌ CoA + Propionyl phosphate | cytosol | 2.3.1.222 | SGB_021__k141_1773_7 | -
ATP:propanoate phosphotransferase | ATP + Propionate ⇌ ADP + Propionyl phosphate | cytosol | 2.7.2.15, 2.7.2.1 | SGB_021__k141_1773_8 or SGB_021__k141_53581_1 | -
Glycerol:NAD+ oxidoreductase | NAD + Glycerol ⇌ H+ + NADH + D-Glyceraldehyde | cytosol | 1.1.1.1 | SGB_021__k141_46679_16 | -
ATP:butanoate 1-phosphotransferase | ATP + Butyrate ⇌ ADP + Butanoylphosphate | cytosol | 2.7.2.7, 2.7.2.1, 2.7.2.15, 2.7.2.14 | SGB_021__k141_53581_1 | -
Retinol:NAD+ oxidoreductase | NAD + Retinol ⇌ H+ + NADH + Retinal | cytosol | 1.1.1.1 | SGB_021__k141_46679_16 | -
(R)-Mevalonate:NAD+ oxidoreductase | NADH + Mevaldate → NAD + Mevalonic acid | cytosol | 1.1.1.1 | SGB_021__k141_46679_16 | -
Propane-1,3-diol:NAD+ 1-oxidoreductase | H+ + NADH + Propanal ⇌ NAD + Optal | cytosol | 1.1.1.1 | SGB_021__k141_46679_16 | -
Phenylethylalcohol:NAD+ oxidoreductase | NAD + 2-phenylethanol ⇌ H+ + NADH + alpha-Tolualdehyde | cytosol | 1.1.1.1 | SGB_021__k141_46679_16 | -
ATP:branched-chain-fatty-acid 1-phosphotransferase | H+ + ATP + Isobutyrate ⇌ ADP + 2-Methylpropionyl phosphate | cytosol | 2.7.2.7, 2.7.2.1, 2.7.2.15, 2.7.2.14 | SGB_021__k141_53581_1 | -
4-Hydroxyphenylethanol:NAD+ oxidoreductase | NAD + Tyrosol ⇌ H+ + NADH + 4-Hydroxyphenylacetaldehyde | cytosol | 1.1.1.1 | SGB_021__k141_46679_16 | -
rxn03282 | NAD + 5beta-Cholestane-3alpha,7alpha,26-triol ⇌ H+ + NADH + 3alpha,7alpha-Dihydroxy-5beta-cholestan-26-al | cytosol | 1.1.1.1 | SGB_021__k141_46679_16 | -
3,4-Dihydroxyphenylethyleneglycol:NAD+ oxidoreductase | NAD + 3,4-Dihydroxyphenylethyleneglycol ⇌ H+ + NADH + 3,4-Dihydroxymandelaldehyde | cytosol | 1.1.1.1 | SGB_021__k141_46679_16 | -
3-Methylbutanol:NAD(P) oxidoreductase | NAD + Isoamyl alcohol ⇌ H+ + NADH + 3-Methylbutanal | cytosol | 1.1.1.1 | SGB_021__k141_46679_16 | -
1-hydroxymethylnaphthalene:NAD+ oxidoreductase | NAD + 1-Naphthalenemethanol ⇌ H+ + NADH + 1-Naphthaldehyde | cytosol | 1.1.1.1 | SGB_021__k141_46679_16 | -
(2-naphthyl)methanol:NAD+ oxidoreductase | NAD + (2-Naphthyl)methanol ⇌ H+ + NADH + 2-Naphthaldehyde | cytosol | 1.1.1.1 | SGB_021__k141_46679_16 | -
Trichloroethanol:NAD+ oxidoreductase | H+ + NADH + Chloral hydrate → H2O + NAD + Trichloroethanol | cytosol | 1.1.1.1 | SGB_021__k141_46679_16 | -
alcophosphamide:NAD+ oxidoreductase | H+ + NADH + Aldophosphamide ⇌ NAD + Alcophosphamide | cytosol | 1.1.1.1 | SGB_021__k141_46679_16 | -
2-phenyl-1,3-propanediol monocarbamate:NAD+ oxidoreductase | NAD + 2-Phenyl-1,3-propanediol monocarbamate ⇌ H+ + NADH + 3-Carbamoyl-2-phenylpropionaldehyde | cytosol | 1.1.1.1 | SGB_021__k141_46679_16 | -
4-hydroxy-5-phenyltetrahydro-1,3-oxazin-2-one:NAD+ oxidoreductase | NAD + 4-Hydroxy-5-phenyltetrahydro-1,3-oxazin-2-one ⇌ H+ + NADH + 5-Phenyl-1,3-oxazinane-2,4-dione | cytosol | 1.1.1.1 | SGB_021__k141_46679_16 | -
trans-3-Chloro-2-propene-1-ol:NAD+ oxidoreductase | NAD + trans-3-Chloro-2-propene-1-ol ⇌ H+ + NADH + 3-Chloroallyl aldehyde | cytosol | 1.1.1.1 | SGB_021__k141_46679_16 | -
cis-3-Chloro-2-propene-1-ol:NAD+ oxidoreductase | NAD + cis-3-Chloro-2-propene-1-ol ⇌ H+ + NADH + cis-3-Chloroallyl aldehyde | cytosol | 1.1.1.1 | SGB_021__k141_46679_16 | -

Genes: SGB_021__k141_1773_8, SGB_021__k141_53581_1, SGB_021__k141_46679_16, SGB_021__k141_1773_7

Subsystem: (S)-propane-1,2-diol degradation